Cardiolipin Biosynthesis CL(20:3(11Z,14Z,17Z)/16:1(9Z)/18:4(6Z,9Z,12Z,15Z)/18:2(9Z,12Z)) (SMP0688617)

Organism: Rattus norvegicus
Category: Metabolite Pathway / Metabolic

Description:
Cardiolipin (CL) is an important component of the inner mitochondrial membrane where it constitutes about 20% of the total lipid composition. It is essential for the optimal function of numerous enzymes that are involved in mitochondrial energy metabolism (Wikipedia). Cardiolipin biosynthesis occurs mainly in the mitochondria, but there also exists an alternative synthesis route for CDP-diacylglycerol that takes place in the endoplasmic reticulum. This second route may supplement this pathway. All membrane-localized enzymes are coloured dark green in the image. First, dihydroxyacetone phosphate (or glycerone phosphate) from glycolysis is used by the cytosolic enzyme glycerol-3-phosphate dehydrogenase [NAD(+)] to synthesize sn-glycerol 3-phosphate. Second, the mitochondrial outer membrane enzyme glycerol-3-phosphate acyltransferase esterifies an acyl-group to the sn-1 position of sn-glycerol 3-phosphate to form 1-acyl-sn-glycerol 3-phosphate (lysophosphatidic acid or LPA). Third, the enzyme 1-acyl-sn-glycerol-3-phosphate acyltransferase converts LPA into phosphatidic acid (PA or 1,2-diacyl-sn-glycerol 3-phosphate) by esterifying an acyl-group to the sn-2 position of the glycerol backbone. PA is then transferred to the inner mitochondrial membrane to continue cardiolipin synthesis. Fourth, magnesium-dependent phosphatidate cytidylyltransferase catalyzes the conversion of PA into CDP-diacylglycerol. Fifth, CDP-diacylglycerol--glycerol-3-phosphate 3-phosphatidyltransferase synthesizes phosphatidylglycerophosphate (PGP). Sixth, phosphatidylglycerophosphatase and protein-tyrosine phosphatase dephosphorylates PGP to form phosphatidylglycerol (PG). Last, cardiolipin synthase catalyzes the synthesis of cardiolipin by transferring a phosphatidyl group from a second CDP-diacylglycerol to PG. It requires a divalent metal cation cofactor.

References:
PMID 15057822, PMID 22673903, PMID 15489334, PMID 15632090